One subsystem of MegaModel for ASV00895 from 2 GCFs (ModelSEED/ProjectNotebooks), a genome-scale metabolic model of an organism or community that the file does not name: 81 reactions and 21 genes.
The model file names no subsystems; reactions are grouped by the subsystem or pathway that their identifiers have in BiGG, VMH, KEGG or MetaCyc, so a group may be only a fragment of its pathway.

1. 2-methylpropionyl-ACPmalonyl-[acyl-carrier-protein] C-acyltransferase (decarboxylating), EC 2.3.1.41
   2-methylpropionyl-ACP,isobutyryl-ACP + H+ + Malonyl-[acyl-carrier protein] -> 4-methyl-3-oxo-pentanoyl-ACP + acyl carrier protein + CO2  (cytosol)
   Genes: (Curtobacterium_flaccumfaciens_MEB126__.RAST.CDS.851 or Curtobacterium_flaccumfaciens_MEB126__.RAST.CDS.1851) and (Curtobacterium_flaccumfaciens_MEB126__.RAST.CDS.849 or Curtobacterium_flaccumfaciens_MEB126__.RAST.CDS.1674)

2. 4-methyl-3-oxo-pentanoyl-ACPNADP+ oxidoreductase, EC 1.1.1.100
   4-methyl-3-oxo-pentanoyl-ACP + H+ + NADPH <-> 4-methyl-3-hydroxy-pentanoyl-ACP + NADP+  (cytosol)
   Genes: Curtobacterium_flaccumfaciens_MEB126__.RAST.CDS.175 or Curtobacterium_flaccumfaciens_MEB126__.RAST.CDS.249 or Curtobacterium_flaccumfaciens_MEB126__.RAST.CDS.1318 or Curtobacterium_flaccumfaciens_MEB126__.RAST.CDS.918 or Curtobacterium_flaccumfaciens_MEB126__.RAST.CDS.2968 or Curtobacterium_flaccumfaciens_MEB126__.RAST.CDS.1563 or Curtobacterium_flaccumfaciens_MEB126__.RAST.CDS.266 or Curtobacterium_flaccumfaciens_MEB126__.RAST.CDS.3593 or Curtobacterium_flaccumfaciens_MEB126__.RAST.CDS.2870 or Curtobacterium_flaccumfaciens_MEB126__.RAST.CDS.1880

3. 3-methylbutanoyl-ACPmalonyl-[acyl-carrier-protein] C-acyltransferase (decarboxylating), EC 2.3.1.41
   3-methylbutanoyl-ACP,isovaleryl-ACP + H+ + Malonyl-[acyl-carrier protein] -> 5-methyl-3-oxo-hexanoyl-ACP + acyl carrier protein + CO2  (cytosol)
   Genes: (Curtobacterium_flaccumfaciens_MEB126__.RAST.CDS.849 or Curtobacterium_flaccumfaciens_MEB126__.RAST.CDS.1674) and (Curtobacterium_flaccumfaciens_MEB126__.RAST.CDS.1851 or Curtobacterium_flaccumfaciens_MEB126__.RAST.CDS.851)

4. 5-methyl-3-oxo-hexanoyl-ACPNADP+ oxidoreductase, EC 1.1.1.100
   5-methyl-3-oxo-hexanoyl-ACP + H+ + NADPH <-> 5-methyl-3-hydroxy-hexanoyl-ACP + NADP+  (cytosol)
   Genes: Curtobacterium_flaccumfaciens_MEB126__.RAST.CDS.2968 or Curtobacterium_flaccumfaciens_MEB126__.RAST.CDS.918 or Curtobacterium_flaccumfaciens_MEB126__.RAST.CDS.1563 or Curtobacterium_flaccumfaciens_MEB126__.RAST.CDS.249 or Curtobacterium_flaccumfaciens_MEB126__.RAST.CDS.175 or Curtobacterium_flaccumfaciens_MEB126__.RAST.CDS.1318 or Curtobacterium_flaccumfaciens_MEB126__.RAST.CDS.1880 or Curtobacterium_flaccumfaciens_MEB126__.RAST.CDS.3593 or Curtobacterium_flaccumfaciens_MEB126__.RAST.CDS.2870 or Curtobacterium_flaccumfaciens_MEB126__.RAST.CDS.266

5. 5-methyl-3-hydroxy-hexanoyl-ACP hydro-lyase, EC 4.2.1.59
   5-methyl-3-hydroxy-hexanoyl-ACP -> 5-methyl-trans-hex-2-enoyl-ACP + H2O  (cytosol)

6. 5mthex2eACP[c][e]:nad[c]P+ oxidoreductase (A-specific), EC 1.3.1.10
   5-methyl-trans-hex-2-enoyl-ACP + H+ + NADPH -> 5-methyl-hexanoyl-ACP + NADP+  (cytosol)
   Genes: Curtobacterium_flaccumfaciens_MEB126__.RAST.CDS.1863

7. 5-methyl-hexanoyl-ACPmalonyl-[acyl-carrier-protein] C-acyltransferase (decarboxylating), EC 2.3.1.41
   5-methyl-hexanoyl-ACP + H+ + Malonyl-[acyl-carrier protein] -> 7-methyl-3-oxo-octanoyl-ACP + acyl carrier protein + CO2  (cytosol)
   Genes: (Curtobacterium_flaccumfaciens_MEB126__.RAST.CDS.851 or Curtobacterium_flaccumfaciens_MEB126__.RAST.CDS.1851) and (Curtobacterium_flaccumfaciens_MEB126__.RAST.CDS.1674 or Curtobacterium_flaccumfaciens_MEB126__.RAST.CDS.849)

8. 7-methyl-3-oxo-octanoyl-ACPNADP+ oxidoreductase, EC 1.1.1.100
   7-methyl-3-oxo-octanoyl-ACP + H+ + NADPH <-> 7-methyl-3-hydroxy-octanoyl-ACP + NADP+  (cytosol)
   Genes: Curtobacterium_flaccumfaciens_MEB126__.RAST.CDS.1880 or Curtobacterium_flaccumfaciens_MEB126__.RAST.CDS.3593 or Curtobacterium_flaccumfaciens_MEB126__.RAST.CDS.2870 or Curtobacterium_flaccumfaciens_MEB126__.RAST.CDS.266 or Curtobacterium_flaccumfaciens_MEB126__.RAST.CDS.2968 or Curtobacterium_flaccumfaciens_MEB126__.RAST.CDS.1563 or Curtobacterium_flaccumfaciens_MEB126__.RAST.CDS.918 or Curtobacterium_flaccumfaciens_MEB126__.RAST.CDS.1318 or Curtobacterium_flaccumfaciens_MEB126__.RAST.CDS.249 or Curtobacterium_flaccumfaciens_MEB126__.RAST.CDS.175

9. 7-methyl-3-hydroxy-octanoyl-ACP hydro-lyase, EC 4.2.1.59
   7-methyl-3-hydroxy-octanoyl-ACP -> 7-methyl-trans-oct-2-enoyl-ACP + H2O  (cytosol)

10. 7mtoct2eACP[c][e]:nad[c]P+ oxidoreductase (A-specific), EC 1.3.1.10
   7-methyl-trans-oct-2-enoyl-ACP + H+ + NADPH -> 7-methyl-octanoyl-ACP + NADP+  (cytosol)
   Genes: Curtobacterium_flaccumfaciens_MEB126__.RAST.CDS.1863

11. 7-methyl-octanoyl-ACPmalonyl-[acyl-carrier-protein] C-acyltransferase (decarboxylating), EC 2.3.1.41
   7-methyl-octanoyl-ACP + H+ + Malonyl-[acyl-carrier protein] -> 9-methyl-3-oxo-decanoyl-ACP + acyl carrier protein + CO2  (cytosol)
   Genes: (Curtobacterium_flaccumfaciens_MEB126__.RAST.CDS.1851 or Curtobacterium_flaccumfaciens_MEB126__.RAST.CDS.851) and (Curtobacterium_flaccumfaciens_MEB126__.RAST.CDS.849 or Curtobacterium_flaccumfaciens_MEB126__.RAST.CDS.1674)

12. 9-methyl-3-oxo-decanoyl-ACPNADP+ oxidoreductase, EC 1.1.1.100
   9-methyl-3-oxo-decanoyl-ACP + H+ + NADPH <-> 9-methyl-3-hydroxy-decanoyl-ACP + NADP+  (cytosol)
   Genes: Curtobacterium_flaccumfaciens_MEB126__.RAST.CDS.266 or Curtobacterium_flaccumfaciens_MEB126__.RAST.CDS.3593 or Curtobacterium_flaccumfaciens_MEB126__.RAST.CDS.2870 or Curtobacterium_flaccumfaciens_MEB126__.RAST.CDS.1880 or Curtobacterium_flaccumfaciens_MEB126__.RAST.CDS.1318 or Curtobacterium_flaccumfaciens_MEB126__.RAST.CDS.249 or Curtobacterium_flaccumfaciens_MEB126__.RAST.CDS.175 or Curtobacterium_flaccumfaciens_MEB126__.RAST.CDS.1563 or Curtobacterium_flaccumfaciens_MEB126__.RAST.CDS.2968 or Curtobacterium_flaccumfaciens_MEB126__.RAST.CDS.918

13. 9-methyl-3-hydroxy-decanoyl-ACP hydro-lyase, EC 4.2.1.59
   9-methyl-3-hydroxy-decanoyl-ACP -> 9-methyl-trans-dec-2-enoyl-ACP + H2O  (cytosol)

14. 9mtdec2eACP[c][e]:nad[c]P+ oxidoreductase (A-specific, EC 1.3.1.10
   9-methyl-trans-dec-2-enoyl-ACP + H+ + NADPH -> 9-methyl-decanoyl-ACP + NADP+  (cytosol)
   Genes: Curtobacterium_flaccumfaciens_MEB126__.RAST.CDS.1863

15. 9-methyl-decanoyl-ACPmalonyl-[acyl-carrier-protein] C-acyltransferase (decarboxylating), EC 2.3.1.41
   9-methyl-decanoyl-ACP + H+ + Malonyl-[acyl-carrier protein] -> 11-methyl-3-oxo-dodecanoyl-ACP + acyl carrier protein + CO2  (cytosol)
   Genes: (Curtobacterium_flaccumfaciens_MEB126__.RAST.CDS.849 or Curtobacterium_flaccumfaciens_MEB126__.RAST.CDS.1674) and (Curtobacterium_flaccumfaciens_MEB126__.RAST.CDS.1851 or Curtobacterium_flaccumfaciens_MEB126__.RAST.CDS.851)

16. 11-methyl-3-oxo-dodecanoyl-ACPNADP+ oxidoreductase, EC 1.1.1.100
   11-methyl-3-oxo-dodecanoyl-ACP + H+ + NADPH <-> 11-methyl-3-hydroxy-dodecanoyl-ACP + NADP+  (cytosol)
   Genes: Curtobacterium_flaccumfaciens_MEB126__.RAST.CDS.1563 or Curtobacterium_flaccumfaciens_MEB126__.RAST.CDS.2968 or Curtobacterium_flaccumfaciens_MEB126__.RAST.CDS.918 or Curtobacterium_flaccumfaciens_MEB126__.RAST.CDS.1318 or Curtobacterium_flaccumfaciens_MEB126__.RAST.CDS.249 or Curtobacterium_flaccumfaciens_MEB126__.RAST.CDS.175 or Curtobacterium_flaccumfaciens_MEB126__.RAST.CDS.1880 or Curtobacterium_flaccumfaciens_MEB126__.RAST.CDS.3593 or Curtobacterium_flaccumfaciens_MEB126__.RAST.CDS.2870 or Curtobacterium_flaccumfaciens_MEB126__.RAST.CDS.266

17. 11-methyl-3-hydroxy-dodecanoyl-ACP hydro-lyase, EC 4.2.1.59
   11-methyl-3-hydroxy-dodecanoyl-ACP -> 11-methyl-trans-dodec-2-enoyl-ACP + H2O  (cytosol)

18. 11mtddec2eACP[c][e]:nad[c]P+ oxidoreductase (A-specific), EC 1.3.1.10
   11-methyl-trans-dodec-2-enoyl-ACP + H+ + NADPH -> 11-methyl-dodecanoyl-ACP + NADP+  (cytosol)
   Genes: Curtobacterium_flaccumfaciens_MEB126__.RAST.CDS.1863

19. 11-methyl-dodecanoyl-ACPmalonyl-[acyl-carrier-protein] C-acyltransferase (decarboxylating), EC 2.3.1.41
   11-methyl-dodecanoyl-ACP + H+ + Malonyl-[acyl-carrier protein] -> 13-methyl-3-oxo-tetra-decanoyl-ACP + acyl carrier protein + CO2  (cytosol)
   Genes: (Curtobacterium_flaccumfaciens_MEB126__.RAST.CDS.849 or Curtobacterium_flaccumfaciens_MEB126__.RAST.CDS.1674) and (Curtobacterium_flaccumfaciens_MEB126__.RAST.CDS.851 or Curtobacterium_flaccumfaciens_MEB126__.RAST.CDS.1851)

20. 13-methyl-3-oxo-tetra-decanoyl-ACPNADP+ oxidoreductase, EC 1.1.1.100
   13-methyl-3-oxo-tetra-decanoyl-ACP + H+ + NADPH <-> 13-methyl-3-hydroxy-tetra-decanoyl-ACP + NADP+  (cytosol)
   Genes: Curtobacterium_flaccumfaciens_MEB126__.RAST.CDS.1563 or Curtobacterium_flaccumfaciens_MEB126__.RAST.CDS.2968 or Curtobacterium_flaccumfaciens_MEB126__.RAST.CDS.918 or Curtobacterium_flaccumfaciens_MEB126__.RAST.CDS.249 or Curtobacterium_flaccumfaciens_MEB126__.RAST.CDS.175 or Curtobacterium_flaccumfaciens_MEB126__.RAST.CDS.1318 or Curtobacterium_flaccumfaciens_MEB126__.RAST.CDS.3593 or Curtobacterium_flaccumfaciens_MEB126__.RAST.CDS.2870 or Curtobacterium_flaccumfaciens_MEB126__.RAST.CDS.1880 or Curtobacterium_flaccumfaciens_MEB126__.RAST.CDS.266

21. 13-methyl-3-hydroxy-tetra-decanoyl-ACP hydro-lyase, EC 4.2.1.59
   13-methyl-3-hydroxy-tetra-decanoyl-ACP -> 13-methyl-trans-tetra-dec-2-enoyl-ACP + H2O  (cytosol)

22. 13mtmrs2eACP[c][e]:nad[c]P+ oxidoreductase (A-specific), EC 1.3.1.10
   13-methyl-trans-tetra-dec-2-enoyl-ACP + H+ + NADPH -> 13-methyl-tetra-decanoyl-ACP + NADP+  (cytosol)
   Genes: Curtobacterium_flaccumfaciens_MEB126__.RAST.CDS.1863

23. 13-methyl-tetra-decanoyl-ACPmalonyl-[acyl-carrier-protein] C-acyltransferase (decarboxylating), EC 2.3.1.41
   13-methyl-tetra-decanoyl-ACP + H+ + Malonyl-[acyl-carrier protein] -> 15-methyl-3-oxo-hexa-decanoyl-ACP + acyl carrier protein + CO2  (cytosol)
   Genes: (Curtobacterium_flaccumfaciens_MEB126__.RAST.CDS.1851 or Curtobacterium_flaccumfaciens_MEB126__.RAST.CDS.851) and (Curtobacterium_flaccumfaciens_MEB126__.RAST.CDS.849 or Curtobacterium_flaccumfaciens_MEB126__.RAST.CDS.1674)

24. 15-methyl-3-oxo-hexa-decanoyl-ACPNADP+ oxidoreductase, EC 1.1.1.100
   15-methyl-3-oxo-hexa-decanoyl-ACP + H+ + NADPH <-> 15-methyl-3-hydroxy-hexa-decanoyl-ACP + NADP+  (cytosol)
   Genes: Curtobacterium_flaccumfaciens_MEB126__.RAST.CDS.1563 or Curtobacterium_flaccumfaciens_MEB126__.RAST.CDS.2968 or Curtobacterium_flaccumfaciens_MEB126__.RAST.CDS.918 or Curtobacterium_flaccumfaciens_MEB126__.RAST.CDS.175 or Curtobacterium_flaccumfaciens_MEB126__.RAST.CDS.249 or Curtobacterium_flaccumfaciens_MEB126__.RAST.CDS.1318 or Curtobacterium_flaccumfaciens_MEB126__.RAST.CDS.3593 or Curtobacterium_flaccumfaciens_MEB126__.RAST.CDS.2870 or Curtobacterium_flaccumfaciens_MEB126__.RAST.CDS.1880 or Curtobacterium_flaccumfaciens_MEB126__.RAST.CDS.266

25. 15-methyl-3-hydroxy-hexa-decanoyl-ACP hydro-lyase, EC 4.2.1.59
   15-methyl-3-hydroxy-hexa-decanoyl-ACP -> 15-methyl-trans-hexa-dec-2-enoyl-ACP + H2O  (cytosol)

26. 15mtpalm2eACP[c][e]:nad[c]P+ oxidoreductase (A-specific), EC 1.3.1.10
   15-methyl-trans-hexa-dec-2-enoyl-ACP + H+ + NADPH -> 15-methyl-hexa-decanoyl-ACP + NADP+  (cytosol)
   Genes: Curtobacterium_flaccumfaciens_MEB126__.RAST.CDS.1863

27. 4-methyl-3-oxo-hexanoyl-ACPmalonyl-[acyl-carrier-protein] C-acyltransferase (decarboxylating), EC 2.3.1.41
   2-methylbutanoyl-ACP,2-methylbutyryl-ACP + H+ + Malonyl-[acyl-carrier protein] -> 4-methyl-3-oxo-hexanoyl-ACP + acyl carrier protein + CO2  (cytosol)
   Genes: (Curtobacterium_flaccumfaciens_MEB126__.RAST.CDS.1851 or Curtobacterium_flaccumfaciens_MEB126__.RAST.CDS.851) and (Curtobacterium_flaccumfaciens_MEB126__.RAST.CDS.849 or Curtobacterium_flaccumfaciens_MEB126__.RAST.CDS.1674)

28. 4-methyl-3-oxo-hexanoyl-ACPNADP+ oxidoreductase, EC 1.1.1.100
   4-methyl-3-oxo-hexanoyl-ACP + H+ + NADPH <-> 4-methyl-3-hydroxy-hexanoyl-ACP + NADP+  (cytosol)
   Genes: Curtobacterium_flaccumfaciens_MEB126__.RAST.CDS.1318 or Curtobacterium_flaccumfaciens_MEB126__.RAST.CDS.175 or Curtobacterium_flaccumfaciens_MEB126__.RAST.CDS.249 or Curtobacterium_flaccumfaciens_MEB126__.RAST.CDS.918 or Curtobacterium_flaccumfaciens_MEB126__.RAST.CDS.2968 or Curtobacterium_flaccumfaciens_MEB126__.RAST.CDS.1563 or Curtobacterium_flaccumfaciens_MEB126__.RAST.CDS.266 or Curtobacterium_flaccumfaciens_MEB126__.RAST.CDS.1880 or Curtobacterium_flaccumfaciens_MEB126__.RAST.CDS.3593 or Curtobacterium_flaccumfaciens_MEB126__.RAST.CDS.2870

29. 4-methyl-3-hydroxy-hexanoyl-ACP hydro-lyase, EC 4.2.1.59
   4-methyl-3-hydroxy-hexanoyl-ACP -> 4-methyl-trans-hex-2-enoyl-ACP + H2O  (cytosol)

30. 4mthex2eACP[c][e]:nad[c]P+ oxidoreductase (A-specific), EC 1.3.1.10
   4-methyl-trans-hex-2-enoyl-ACP + H+ + NADPH -> 4-methyl-hexanoyl-ACP + NADP+  (cytosol)
   Genes: Curtobacterium_flaccumfaciens_MEB126__.RAST.CDS.1863

31. 4-methyl-hexanoyl-ACPmalonyl-[acyl-carrier-protein] C-acyltransferase (decarboxylating), EC 2.3.1.41
   4-methyl-hexanoyl-ACP + H+ + Malonyl-[acyl-carrier protein] -> 6-methyl-3-oxo-octanoyl-ACP + acyl carrier protein + CO2  (cytosol)
   Genes: (Curtobacterium_flaccumfaciens_MEB126__.RAST.CDS.851 or Curtobacterium_flaccumfaciens_MEB126__.RAST.CDS.1851) and (Curtobacterium_flaccumfaciens_MEB126__.RAST.CDS.849 or Curtobacterium_flaccumfaciens_MEB126__.RAST.CDS.1674)

32. 6-methyl-3-oxo-octanoyl-ACPNADP+ oxidoreductase, EC 1.1.1.100
   6-methyl-3-oxo-octanoyl-ACP + H+ + NADPH <-> 6-methyl-3-hydroxy-octanoyl-ACP + NADP+  (cytosol)
   Genes: Curtobacterium_flaccumfaciens_MEB126__.RAST.CDS.3593 or Curtobacterium_flaccumfaciens_MEB126__.RAST.CDS.2870 or Curtobacterium_flaccumfaciens_MEB126__.RAST.CDS.1880 or Curtobacterium_flaccumfaciens_MEB126__.RAST.CDS.266 or Curtobacterium_flaccumfaciens_MEB126__.RAST.CDS.2968 or Curtobacterium_flaccumfaciens_MEB126__.RAST.CDS.918 or Curtobacterium_flaccumfaciens_MEB126__.RAST.CDS.1563 or Curtobacterium_flaccumfaciens_MEB126__.RAST.CDS.249 or Curtobacterium_flaccumfaciens_MEB126__.RAST.CDS.175 or Curtobacterium_flaccumfaciens_MEB126__.RAST.CDS.1318

33. 6-methyl-3-hydroxy-octanoyl-ACP hydro-lyase, EC 4.2.1.59
   6-methyl-3-hydroxy-octanoyl-ACP -> 6-methyl-trans-oct-2-enoyl-ACP + H2O  (cytosol)

34. 6mtoct2eACP[c][e]:nad[c]P+ oxidoreductase (A-specific), EC 1.3.1.10
   6-methyl-trans-oct-2-enoyl-ACP + H+ + NADPH -> 6-methyl-octanoyl-ACP + NADP+  (cytosol)
   Genes: Curtobacterium_flaccumfaciens_MEB126__.RAST.CDS.1863

35. 6-methyl-octanoyl-ACPmalonyl-[acyl-carrier-protein] C-acyltransferase (decarboxylating), EC 2.3.1.41
   6-methyl-octanoyl-ACP + H+ + Malonyl-[acyl-carrier protein] -> 8-methyl-3-oxo-decanoyl-ACP + acyl carrier protein + CO2  (cytosol)
   Genes: (Curtobacterium_flaccumfaciens_MEB126__.RAST.CDS.1674 or Curtobacterium_flaccumfaciens_MEB126__.RAST.CDS.849) and (Curtobacterium_flaccumfaciens_MEB126__.RAST.CDS.851 or Curtobacterium_flaccumfaciens_MEB126__.RAST.CDS.1851)

36. 8-methyl-3-oxo-decanoyl-ACPNADP+ oxidoreductase, EC 1.1.1.100
   8-methyl-3-oxo-decanoyl-ACP + H+ + NADPH <-> 8-methyl-3-hydroxy-decanoyl-ACP + NADP+  (cytosol)
   Genes: Curtobacterium_flaccumfaciens_MEB126__.RAST.CDS.1563 or Curtobacterium_flaccumfaciens_MEB126__.RAST.CDS.2968 or Curtobacterium_flaccumfaciens_MEB126__.RAST.CDS.918 or Curtobacterium_flaccumfaciens_MEB126__.RAST.CDS.1318 or Curtobacterium_flaccumfaciens_MEB126__.RAST.CDS.175 or Curtobacterium_flaccumfaciens_MEB126__.RAST.CDS.249 or Curtobacterium_flaccumfaciens_MEB126__.RAST.CDS.2870 or Curtobacterium_flaccumfaciens_MEB126__.RAST.CDS.3593 or Curtobacterium_flaccumfaciens_MEB126__.RAST.CDS.1880 or Curtobacterium_flaccumfaciens_MEB126__.RAST.CDS.266

37. 8-methyl-3-hydroxy-decanoyl-ACP hydro-lyase, EC 4.2.1.59
   8-methyl-3-hydroxy-decanoyl-ACP -> 8-methyl-trans-dec-2-enoyl-ACP + H2O  (cytosol)

38. 8mtdec2eACP[c][e]:nad[c]P+ oxidoreductase (A-specific), EC 1.3.1.10
   8-methyl-trans-dec-2-enoyl-ACP + H+ + NADPH -> 8-methyl-decanoyl-ACP + NADP+  (cytosol)
   Genes: Curtobacterium_flaccumfaciens_MEB126__.RAST.CDS.1863

39. 8-methyl-decanoyl-ACPmalonyl-[acyl-carrier-protein] C-acyltransferase (decarboxylating), EC 2.3.1.41
   8-methyl-decanoyl-ACP + H+ + Malonyl-[acyl-carrier protein] -> 10-methyl-3-oxo-dodecanoyl-ACP + acyl carrier protein + CO2  (cytosol)
   Genes: (Curtobacterium_flaccumfaciens_MEB126__.RAST.CDS.851 or Curtobacterium_flaccumfaciens_MEB126__.RAST.CDS.1851) and (Curtobacterium_flaccumfaciens_MEB126__.RAST.CDS.849 or Curtobacterium_flaccumfaciens_MEB126__.RAST.CDS.1674)

40. 10-methyl-3-oxo-dodecanoyl-ACPNADP+ oxidoreductase, EC 1.1.1.100
   10-methyl-3-oxo-dodecanoyl-ACP + H+ + NADPH <-> 10-methyl-3-hydroxy-dodecanoyl-ACP + NADP+  (cytosol)
   Genes: Curtobacterium_flaccumfaciens_MEB126__.RAST.CDS.1880 or Curtobacterium_flaccumfaciens_MEB126__.RAST.CDS.3593 or Curtobacterium_flaccumfaciens_MEB126__.RAST.CDS.2870 or Curtobacterium_flaccumfaciens_MEB126__.RAST.CDS.266 or Curtobacterium_flaccumfaciens_MEB126__.RAST.CDS.1563 or Curtobacterium_flaccumfaciens_MEB126__.RAST.CDS.2968 or Curtobacterium_flaccumfaciens_MEB126__.RAST.CDS.918 or Curtobacterium_flaccumfaciens_MEB126__.RAST.CDS.175 or Curtobacterium_flaccumfaciens_MEB126__.RAST.CDS.249 or Curtobacterium_flaccumfaciens_MEB126__.RAST.CDS.1318

41. 10-methyl-3-hydroxy-dodecanoyl-ACP hydro-lyase, EC 4.2.1.59
   10-methyl-3-hydroxy-dodecanoyl-ACP -> 10-methyl-trans-dodec-2-enoyl-ACP + H2O  (cytosol)

42. 10mtddec2eACP[c][e]:nad[c]P+ oxidoreductase (A-specific), EC 1.3.1.10
   10-methyl-trans-dodec-2-enoyl-ACP + H+ + NADPH -> 10-methyl-dodecanoyl-ACP + NADP+  (cytosol)
   Genes: Curtobacterium_flaccumfaciens_MEB126__.RAST.CDS.1863

43. 10-methyl-dodecanoyl-ACPmalonyl-[acyl-carrier-protein] C-acyltransferase (decarboxylating), EC 2.3.1.41
   10-methyl-dodecanoyl-ACP + H+ + Malonyl-[acyl-carrier protein] -> 12-methyl-3-oxo-tetra-decanoyl-ACP + acyl carrier protein + CO2  (cytosol)
   Genes: (Curtobacterium_flaccumfaciens_MEB126__.RAST.CDS.1851 or Curtobacterium_flaccumfaciens_MEB126__.RAST.CDS.851) and (Curtobacterium_flaccumfaciens_MEB126__.RAST.CDS.1674 or Curtobacterium_flaccumfaciens_MEB126__.RAST.CDS.849)

44. 12-methyl-3-oxo-tetra-decanoyl-ACPNADP+ oxidoreductase, EC 1.1.1.100
   12-methyl-3-oxo-tetra-decanoyl-ACP + H+ + NADPH <-> 12-methyl-3-hydroxy-tetra-decanoyl-ACP + NADP+  (cytosol)
   Genes: Curtobacterium_flaccumfaciens_MEB126__.RAST.CDS.2968 or Curtobacterium_flaccumfaciens_MEB126__.RAST.CDS.1563 or Curtobacterium_flaccumfaciens_MEB126__.RAST.CDS.918 or Curtobacterium_flaccumfaciens_MEB126__.RAST.CDS.175 or Curtobacterium_flaccumfaciens_MEB126__.RAST.CDS.249 or Curtobacterium_flaccumfaciens_MEB126__.RAST.CDS.1318 or Curtobacterium_flaccumfaciens_MEB126__.RAST.CDS.3593 or Curtobacterium_flaccumfaciens_MEB126__.RAST.CDS.1880 or Curtobacterium_flaccumfaciens_MEB126__.RAST.CDS.2870 or Curtobacterium_flaccumfaciens_MEB126__.RAST.CDS.266

45. 12-methyl-3-hydroxy-tetra-decanoyl-ACP hydro-lyase, EC 4.2.1.59
   12-methyl-3-hydroxy-tetra-decanoyl-ACP -> 12-methyl-trans-tetra-dec-2-enoyl-ACP + H2O  (cytosol)

46. 12mtmrs2eACP[c][e]:nad[c]P+ oxidoreductase (A-specific), EC 1.3.1.10
   12-methyl-trans-tetra-dec-2-enoyl-ACP + H+ + NADPH -> 12-methyl-tetra-decanoyl-ACP + NADP+  (cytosol)
   Genes: Curtobacterium_flaccumfaciens_MEB126__.RAST.CDS.1863

47. 12-methyl-tetra-decanoyl-ACPmalonyl-[acyl-carrier-protein] C-acyltransferase (decarboxylating), EC 2.3.1.41
   12-methyl-tetra-decanoyl-ACP + H+ + Malonyl-[acyl-carrier protein] -> 14-methyl-3-oxo-hexa-decanoyl-ACP + acyl carrier protein + CO2  (cytosol)
   Genes: (Curtobacterium_flaccumfaciens_MEB126__.RAST.CDS.1851 or Curtobacterium_flaccumfaciens_MEB126__.RAST.CDS.851) and (Curtobacterium_flaccumfaciens_MEB126__.RAST.CDS.849 or Curtobacterium_flaccumfaciens_MEB126__.RAST.CDS.1674)

48. 14-methyl-3-oxo-hexa-decanoyl-ACPNADP+ oxidoreductase, EC 1.1.1.100
   14-methyl-3-oxo-hexa-decanoyl-ACP + H+ + NADPH <-> 14-methyl-3-hydroxy-hexa-decanoyl-ACP + NADP+  (cytosol)
   Genes: Curtobacterium_flaccumfaciens_MEB126__.RAST.CDS.266 or Curtobacterium_flaccumfaciens_MEB126__.RAST.CDS.1880 or Curtobacterium_flaccumfaciens_MEB126__.RAST.CDS.3593 or Curtobacterium_flaccumfaciens_MEB126__.RAST.CDS.2870 or Curtobacterium_flaccumfaciens_MEB126__.RAST.CDS.249 or Curtobacterium_flaccumfaciens_MEB126__.RAST.CDS.175 or Curtobacterium_flaccumfaciens_MEB126__.RAST.CDS.1318 or Curtobacterium_flaccumfaciens_MEB126__.RAST.CDS.2968 or Curtobacterium_flaccumfaciens_MEB126__.RAST.CDS.1563 or Curtobacterium_flaccumfaciens_MEB126__.RAST.CDS.918

49. 14-methyl-3-hydroxy-hexa-decanoyl-ACP hydro-lyase, EC 4.2.1.59
   14-methyl-3-hydroxy-hexa-decanoyl-ACP -> 14-methyl-trans-hexa-dec-2-enoyl-ACP + H2O  (cytosol)

50. 14mtpalm2eACP[c][e]:nad[c]P+ oxidoreductase (A-specific), EC 1.3.1.10
   14-methyl-trans-hexa-dec-2-enoyl-ACP + H+ + NADPH -> 14-methyl-hexa-decanoyl-ACP + NADP+  (cytosol)
   Genes: Curtobacterium_flaccumfaciens_MEB126__.RAST.CDS.1863

51. acyl-CoA dehydrogenase (octanoyl-CoA), reversed, EC 1.3.8.7, 1.3.8.8
   trans-Oct-2-enoyl-CoA + H+ + NADH -> NAD+ + Octanoyl-CoA (n-C8:0CoA)  (cytosol)
   Genes: Curtobacterium_flaccumfaciens_MEB126__.RAST.CDS.2252

52. acyl-CoA dehydrogenase (decanoyl-CoA), reversed, EC 1.3.8.7, 1.3.8.8
   trans-Dec-2-enoyl-CoA + H+ + NADH -> Decanoyl-CoA (n-C10:0CoA) + NAD+  (cytosol)
   Genes: Curtobacterium_flaccumfaciens_MEB126__.RAST.CDS.2252

53. acyl-CoA dehydrogenase (dodecanoyl-CoA), reversed, EC 1.3.8.7, 1.3.8.8
   trans-Dodec-2-enoyl-CoA + H+ + NADH -> Dodecanoyl-CoA (n-C12:0CoA) + NAD+  (cytosol)
   Genes: Curtobacterium_flaccumfaciens_MEB126__.RAST.CDS.2252

54. acyl-CoA dehydrogenase (tetradecanoyl-CoA), reversed, EC 1.3.8.7, 1.3.8.8
   trans-Tetradec-2-enoyl-CoA + H+ + NADH -> NAD+ + Tetradecanoyl-CoA (n-C14:0CoA)  (cytosol)
   Genes: Curtobacterium_flaccumfaciens_MEB126__.RAST.CDS.2252

55. acyl-CoA dehydrogenase (hexadecanoyl-CoA), irreversible, EC 1.3.8.7, 1.3.8.8
   trans-Hexadec-2-enoyl-CoA + H+ + NADH -> NAD+ + Palmitoyl-CoA (n-C16:0CoA)  (cytosol)
   Genes: Curtobacterium_flaccumfaciens_MEB126__.RAST.CDS.2252

56. 10mtundec2eACP[c][e]:nad[c]P+ oxidoreductase (A-specific), EC 1.3.1.10
   10-methyl-trans-undec-2-enoyl-ACP + H+ + NADPH -> 10-methyl-undecanoyl-ACP + NADP+  (cytosol)
   Genes: Curtobacterium_flaccumfaciens_MEB126__.RAST.CDS.1863

57. 10-methyl-undecanoyl-ACPmalonyl-[acyl-carrier-protein] C-acyltransferase (decarboxylating), EC 2.3.1.41
   10-methyl-undecanoyl-ACP + H+ + Malonyl-[acyl-carrier protein] -> 12-methyl-3-oxo-tridecanoyl-ACP + acyl carrier protein + CO2  (cytosol)
   Genes: (Curtobacterium_flaccumfaciens_MEB126__.RAST.CDS.851 or Curtobacterium_flaccumfaciens_MEB126__.RAST.CDS.1851) and (Curtobacterium_flaccumfaciens_MEB126__.RAST.CDS.1674 or Curtobacterium_flaccumfaciens_MEB126__.RAST.CDS.849)

58. 12-methyl-3-oxo-tridecanoyl-ACPNADP+ oxidoreductase, EC 1.1.1.100
   12-methyl-3-oxo-tridecanoyl-ACP + H+ + NADPH <-> 12-methyl-3-hydroxy-tridecanoyl-ACP + NADP+  (cytosol)
   Genes: Curtobacterium_flaccumfaciens_MEB126__.RAST.CDS.266 or Curtobacterium_flaccumfaciens_MEB126__.RAST.CDS.2870 or Curtobacterium_flaccumfaciens_MEB126__.RAST.CDS.3593 or Curtobacterium_flaccumfaciens_MEB126__.RAST.CDS.1880 or Curtobacterium_flaccumfaciens_MEB126__.RAST.CDS.175 or Curtobacterium_flaccumfaciens_MEB126__.RAST.CDS.249 or Curtobacterium_flaccumfaciens_MEB126__.RAST.CDS.1318 or Curtobacterium_flaccumfaciens_MEB126__.RAST.CDS.2968 or Curtobacterium_flaccumfaciens_MEB126__.RAST.CDS.1563 or Curtobacterium_flaccumfaciens_MEB126__.RAST.CDS.918

59. 12mttritec2eACP[c][e]:nad[c]P+ oxidoreductase (A-specific), EC 1.3.1.10
   12-methyl-trans-tridec-2-enoyl-ACP + H+ + NADPH -> 12-methyl-tridecanoyl-ACP + NADP+  (cytosol)
   Genes: Curtobacterium_flaccumfaciens_MEB126__.RAST.CDS.1863

60. 12-methyl-tridecanoyl-ACPmalonyl-[acyl-carrier-protein] C-acyltransferase (decarboxylating), EC 2.3.1.41
   12-methyl-tridecanoyl-ACP + H+ + Malonyl-[acyl-carrier protein] -> 14-methyl-3-oxo-pentadecanoyl-ACP + acyl carrier protein + CO2  (cytosol)
   Genes: (Curtobacterium_flaccumfaciens_MEB126__.RAST.CDS.1674 or Curtobacterium_flaccumfaciens_MEB126__.RAST.CDS.849) and (Curtobacterium_flaccumfaciens_MEB126__.RAST.CDS.1851 or Curtobacterium_flaccumfaciens_MEB126__.RAST.CDS.851)

61. 14-methyl-3-oxo-pentadecanoyl-ACPNADP+ oxidoreductase, EC 1.1.1.100
   14-methyl-3-oxo-pentadecanoyl-ACP + H+ + NADPH <-> 14-methyl-3-hydroxy-pentadecanoyl-ACP + NADP+  (cytosol)
   Genes: Curtobacterium_flaccumfaciens_MEB126__.RAST.CDS.266 or Curtobacterium_flaccumfaciens_MEB126__.RAST.CDS.1880 or Curtobacterium_flaccumfaciens_MEB126__.RAST.CDS.3593 or Curtobacterium_flaccumfaciens_MEB126__.RAST.CDS.2870 or Curtobacterium_flaccumfaciens_MEB126__.RAST.CDS.1318 or Curtobacterium_flaccumfaciens_MEB126__.RAST.CDS.175 or Curtobacterium_flaccumfaciens_MEB126__.RAST.CDS.249 or Curtobacterium_flaccumfaciens_MEB126__.RAST.CDS.918 or Curtobacterium_flaccumfaciens_MEB126__.RAST.CDS.2968 or Curtobacterium_flaccumfaciens_MEB126__.RAST.CDS.1563

62. 14mtpentdec2eACP[c][e]:nad[c]P+ oxidoreductase (A-specific), EC 1.3.1.10
   14-methyl-trans-pentadec-2-enoyl-ACP + H+ + NADPH -> 14-methyl-pentadecanoyl-ACP + NADP+  (cytosol)
   Genes: Curtobacterium_flaccumfaciens_MEB126__.RAST.CDS.1863

63. 4mtpent2eACP[c][e]:nad[c]P+ oxidoreductase (A-specific), EC 1.3.1.10
   4-methyl-trans-pent-2-enoyl-ACP + H+ + NADPH -> 4-methyl-pentanoyl-ACP + NADP+  (cytosol)
   Genes: Curtobacterium_flaccumfaciens_MEB126__.RAST.CDS.1863

64. 4-methyl-pentanoyl-ACPmalonyl-[acyl-carrier-protein] C-acyltransferase (decarboxylating), EC 2.3.1.41
   4-methyl-pentanoyl-ACP + H+ + Malonyl-[acyl-carrier protein] -> 6-methyl-3-oxo-heptanoyl-ACP + acyl carrier protein + CO2  (cytosol)
   Genes: (Curtobacterium_flaccumfaciens_MEB126__.RAST.CDS.1851 or Curtobacterium_flaccumfaciens_MEB126__.RAST.CDS.851) and (Curtobacterium_flaccumfaciens_MEB126__.RAST.CDS.849 or Curtobacterium_flaccumfaciens_MEB126__.RAST.CDS.1674)

65. 6-methyl-3-oxo-heptanoyl-ACPNADP+ oxidoreductase, EC 1.1.1.100
   6-methyl-3-oxo-heptanoyl-ACP + H+ + NADPH <-> 6-methyl-3-hydroxy-heptanoyl-ACP + NADP+  (cytosol)
   Genes: Curtobacterium_flaccumfaciens_MEB126__.RAST.CDS.266 or Curtobacterium_flaccumfaciens_MEB126__.RAST.CDS.2870 or Curtobacterium_flaccumfaciens_MEB126__.RAST.CDS.3593 or Curtobacterium_flaccumfaciens_MEB126__.RAST.CDS.1880 or Curtobacterium_flaccumfaciens_MEB126__.RAST.CDS.249 or Curtobacterium_flaccumfaciens_MEB126__.RAST.CDS.175 or Curtobacterium_flaccumfaciens_MEB126__.RAST.CDS.1318 or Curtobacterium_flaccumfaciens_MEB126__.RAST.CDS.918 or Curtobacterium_flaccumfaciens_MEB126__.RAST.CDS.2968 or Curtobacterium_flaccumfaciens_MEB126__.RAST.CDS.1563

66. 6mthept2eACP[c][e]:nad[c]P+ oxidoreductase (A-specific), EC 1.3.1.10
   6-methyl-trans-hept-2-enoyl-ACP + H+ + NADPH -> 6-methyl-heptanoyl-ACP + NADP+  (cytosol)
   Genes: Curtobacterium_flaccumfaciens_MEB126__.RAST.CDS.1863

67. 6-methyl-heptanoyl-ACPmalonyl-[acyl-carrier-protein] C-acyltransferase (decarboxylating), EC 2.3.1.41
   6-methyl-heptanoyl-ACP + H+ + Malonyl-[acyl-carrier protein] -> 8-methyl-3-oxo-nonanoyl-ACP + acyl carrier protein + CO2  (cytosol)
   Genes: (Curtobacterium_flaccumfaciens_MEB126__.RAST.CDS.1851 or Curtobacterium_flaccumfaciens_MEB126__.RAST.CDS.851) and (Curtobacterium_flaccumfaciens_MEB126__.RAST.CDS.1674 or Curtobacterium_flaccumfaciens_MEB126__.RAST.CDS.849)

68. 8-methyl-3-oxo-nonanoyl-ACPNADP+ oxidoreductase, EC 1.1.1.100
   8-methyl-3-oxo-nonanoyl-ACP + H+ + NADPH <-> 8-methyl-3-hydroxy-nonanoyl-ACP + NADP+  (cytosol)
   Genes: Curtobacterium_flaccumfaciens_MEB126__.RAST.CDS.175 or Curtobacterium_flaccumfaciens_MEB126__.RAST.CDS.249 or Curtobacterium_flaccumfaciens_MEB126__.RAST.CDS.1318 or Curtobacterium_flaccumfaciens_MEB126__.RAST.CDS.2968 or Curtobacterium_flaccumfaciens_MEB126__.RAST.CDS.918 or Curtobacterium_flaccumfaciens_MEB126__.RAST.CDS.1563 or Curtobacterium_flaccumfaciens_MEB126__.RAST.CDS.266 or Curtobacterium_flaccumfaciens_MEB126__.RAST.CDS.1880 or Curtobacterium_flaccumfaciens_MEB126__.RAST.CDS.3593 or Curtobacterium_flaccumfaciens_MEB126__.RAST.CDS.2870

69. 8mtnon2eACP[c][e]:nad[c]P+ oxidoreductase (A-specific), EC 1.3.1.10
   8-methyl-trans-non-2-enoyl-ACP + H+ + NADPH -> 8-methyl-nonanoyl-ACP + NADP+  (cytosol)
   Genes: Curtobacterium_flaccumfaciens_MEB126__.RAST.CDS.1863

70. 8-methyl-nonanoyl-ACPmalonyl-[acyl-carrier-protein] C-acyltransferase (decarboxylating), EC 2.3.1.41
   8-methyl-nonanoyl-ACP + H+ + Malonyl-[acyl-carrier protein] -> 10-methyl-3-oxo-undecanoyl-ACP + acyl carrier protein + CO2  (cytosol)
   Genes: (Curtobacterium_flaccumfaciens_MEB126__.RAST.CDS.851 or Curtobacterium_flaccumfaciens_MEB126__.RAST.CDS.1851) and (Curtobacterium_flaccumfaciens_MEB126__.RAST.CDS.1674 or Curtobacterium_flaccumfaciens_MEB126__.RAST.CDS.849)

71. 10-methyl-3-oxo-undecanoyl-ACPNADP+ oxidoreductase, EC 1.1.1.100
   10-methyl-3-oxo-undecanoyl-ACP + H+ + NADPH <-> 10-methyl-3-hydroxy-undecanoyl-ACP + NADP+  (cytosol)
   Genes: Curtobacterium_flaccumfaciens_MEB126__.RAST.CDS.266 or Curtobacterium_flaccumfaciens_MEB126__.RAST.CDS.1880 or Curtobacterium_flaccumfaciens_MEB126__.RAST.CDS.3593 or Curtobacterium_flaccumfaciens_MEB126__.RAST.CDS.2870 or Curtobacterium_flaccumfaciens_MEB126__.RAST.CDS.249 or Curtobacterium_flaccumfaciens_MEB126__.RAST.CDS.175 or Curtobacterium_flaccumfaciens_MEB126__.RAST.CDS.1318 or Curtobacterium_flaccumfaciens_MEB126__.RAST.CDS.2968 or Curtobacterium_flaccumfaciens_MEB126__.RAST.CDS.918 or Curtobacterium_flaccumfaciens_MEB126__.RAST.CDS.1563

72. 2-Methylprop-2-enoyl-CoA (2-Methylbut-2-enoyl-CoA), EC 4.2.1.17
   2-methylcrotonoyl-CoA(4-) + H2O <-> (2S,3S)-3-hydroxy-2-methylbutanoyl-CoA(4-)  (cytosol)
   Genes: Curtobacterium_flaccumfaciens_MEB126__.RAST.CDS.1655

73. C160 Fatty Acid Activation, EC 6.2.1.3
   Hexadecanoate (n-C16:0) + ATP + CoA -> AMP + Palmitoyl-CoA (n-C16:0CoA) + Diphosphate  (cytosol)
   Genes: Curtobacterium_flaccumfaciens_MEB126__.RAST.CDS.3605 or Curtobacterium_flaccumfaciens_MEB126__.RAST.CDS.2193 or Curtobacterium_flaccumfaciens_MEB126__.RAST.CDS.1415 or Curtobacterium_flaccumfaciens_MEB126__.RAST.CDS.2309

74. C180 Fatty Acid Activation, EC 6.2.1.3
   octadecanoate (n-C18:0) + ATP + CoA -> AMP + Diphosphate + Stearoyl-CoA (n-C18:0CoA)  (cytosol)
   Genes: Curtobacterium_flaccumfaciens_MEB126__.RAST.CDS.2193 or Curtobacterium_flaccumfaciens_MEB126__.RAST.CDS.3605 or Curtobacterium_flaccumfaciens_MEB126__.RAST.CDS.2309 or Curtobacterium_flaccumfaciens_MEB126__.RAST.CDS.1415

75. C181 Fatty Acid Activation, EC 6.2.1.3
   octadecenoate (n-C18:1) + ATP + CoA -> Octadecenoyl-CoA (n-C18:1CoA) + AMP + Diphosphate  (cytosol)
   Genes: Curtobacterium_flaccumfaciens_MEB126__.RAST.CDS.2193 or Curtobacterium_flaccumfaciens_MEB126__.RAST.CDS.3605 or Curtobacterium_flaccumfaciens_MEB126__.RAST.CDS.1415 or Curtobacterium_flaccumfaciens_MEB126__.RAST.CDS.2309

76. fatty-acid--CoA ligase (ANTEISO15), EC 6.2.1.3
   Fatty acid (Anteiso-C15:0) + ATP + CoA <-> fa4coa,Anteiso-C15:0 CoA Anteisopentadecanoyl-CoA + AMP + Diphosphate  (cytosol)
   Genes: Curtobacterium_flaccumfaciens_MEB126__.RAST.CDS.3605 or Curtobacterium_flaccumfaciens_MEB126__.RAST.CDS.2193 or Curtobacterium_flaccumfaciens_MEB126__.RAST.CDS.2309 or Curtobacterium_flaccumfaciens_MEB126__.RAST.CDS.1415

77. fatty-acid--CoA ligase (ANTEISO17), EC 6.2.1.3
   Fatty acid (Anteiso-C17:0) + ATP + CoA <-> fa12coa,Anteiso-C17:0 CoA Anteisoheptadecanoyl-CoA + AMP + Diphosphate  (cytosol)
   Genes: Curtobacterium_flaccumfaciens_MEB126__.RAST.CDS.2193 or Curtobacterium_flaccumfaciens_MEB126__.RAST.CDS.3605 or Curtobacterium_flaccumfaciens_MEB126__.RAST.CDS.2309 or Curtobacterium_flaccumfaciens_MEB126__.RAST.CDS.1415

78. fatty-acid--CoA ligase (ISO14), EC 6.2.1.3
   Fatty acid (Iso-C14:0) + ATP + CoA <-> AMP + fa1coa,Iso-C14:0 CoA Isotetradecanoyl-CoA + Diphosphate  (cytosol)
   Genes: Curtobacterium_flaccumfaciens_MEB126__.RAST.CDS.2193 or Curtobacterium_flaccumfaciens_MEB126__.RAST.CDS.3605 or Curtobacterium_flaccumfaciens_MEB126__.RAST.CDS.2309 or Curtobacterium_flaccumfaciens_MEB126__.RAST.CDS.1415

79. fatty-acid--CoA ligase (ISO15), EC 6.2.1.3
   Fatty acid (Iso-C15:0) + ATP + CoA <-> AMP + fa3coa,Iso-C15:0 CoA Isopentadecanoyl-CoA + Diphosphate  (cytosol)
   Genes: Curtobacterium_flaccumfaciens_MEB126__.RAST.CDS.2193 or Curtobacterium_flaccumfaciens_MEB126__.RAST.CDS.3605 or Curtobacterium_flaccumfaciens_MEB126__.RAST.CDS.2309 or Curtobacterium_flaccumfaciens_MEB126__.RAST.CDS.1415

80. fatty-acid--CoA ligase (ISO16), EC 6.2.1.3
   Fatty acid (iso-C16:0) + ATP + CoA <-> AMP + fa6coa,Iso-C16:0 CoA Isohexadecanoyl-CoA + Diphosphate  (cytosol)
   Genes: Curtobacterium_flaccumfaciens_MEB126__.RAST.CDS.3605 or Curtobacterium_flaccumfaciens_MEB126__.RAST.CDS.2193 or Curtobacterium_flaccumfaciens_MEB126__.RAST.CDS.1415 or Curtobacterium_flaccumfaciens_MEB126__.RAST.CDS.2309

81. fatty-acid--CoA ligase (ISO17), EC 6.2.1.3
   Fatty acid (Iso-C17:0) + ATP + CoA <-> AMP + fa11coa, Iso-C17:0 CoA Isoheptadecanoyl-CoA + Diphosphate  (cytosol)
   Genes: Curtobacterium_flaccumfaciens_MEB126__.RAST.CDS.2193 or Curtobacterium_flaccumfaciens_MEB126__.RAST.CDS.3605 or Curtobacterium_flaccumfaciens_MEB126__.RAST.CDS.1415 or Curtobacterium_flaccumfaciens_MEB126__.RAST.CDS.2309

Genes: Curtobacterium_flaccumfaciens_MEB126__.RAST.CDS.266, Curtobacterium_flaccumfaciens_MEB126__.RAST.CDS.1880, Curtobacterium_flaccumfaciens_MEB126__.RAST.CDS.3593, Curtobacterium_flaccumfaciens_MEB126__.RAST.CDS.2870, Curtobacterium_flaccumfaciens_MEB126__.RAST.CDS.249, Curtobacterium_flaccumfaciens_MEB126__.RAST.CDS.175, Curtobacterium_flaccumfaciens_MEB126__.RAST.CDS.1318, Curtobacterium_flaccumfaciens_MEB126__.RAST.CDS.2968, Curtobacterium_flaccumfaciens_MEB126__.RAST.CDS.918, Curtobacterium_flaccumfaciens_MEB126__.RAST.CDS.1563, Curtobacterium_flaccumfaciens_MEB126__.RAST.CDS.851, Curtobacterium_flaccumfaciens_MEB126__.RAST.CDS.1851, Curtobacterium_flaccumfaciens_MEB126__.RAST.CDS.1674, Curtobacterium_flaccumfaciens_MEB126__.RAST.CDS.849, Curtobacterium_flaccumfaciens_MEB126__.RAST.CDS.2252, Curtobacterium_flaccumfaciens_MEB126__.RAST.CDS.1863, Curtobacterium_flaccumfaciens_MEB126__.RAST.CDS.1655, Curtobacterium_flaccumfaciens_MEB126__.RAST.CDS.3605, Curtobacterium_flaccumfaciens_MEB126__.RAST.CDS.2193, Curtobacterium_flaccumfaciens_MEB126__.RAST.CDS.1415, Curtobacterium_flaccumfaciens_MEB126__.RAST.CDS.2309

Subsystem: Fatty acid synthesis